A KEGG organism pathway
Organism: Pseudomonas putida S16 (Prokaryotes > Bacteria > other Gammaproteobacteria > Pseudomonas)
Derived from the reference map by orthology, which does not show that the pathway is active here.

[Genes]
* PPS_0443: DNA-directed RNA polymerase, beta subunit [K03043; EC 2.7.7.6]
* PPS_0444: DNA-directed RNA polymerase, beta subunit [K03046; EC 2.7.7.6]
* PPS_0475: DNA-directed RNA polymerase, alpha subunit [K03040; EC 2.7.7.6]
* PPS_5150: DNA-directed RNA polymerase, omega subunit [K03060; EC 2.7.7.6]

This pathway is RNA polymerase - Pseudomonas putida S16.
KEGG pathway ppt03020
Class: Genetic Information Processing > Transcription
